Ascorbate and aldarate metabolism in Bacillus licheniformis (strain DSM 13 / ATCC 14580)
Subsystem of Path2Models BMID000000142307, a genome-scale metabolic model of Bacillus licheniformis (strain DSM 13 / ATCC 14580). It holds 9 reactions and 11 genes.
The model assigns no subsystems; reactions are grouped by the KEGG pathway of their KEGG reaction, so a group may be only a fragment of its pathway. Arrows are two-way because the pipeline did not curate directions.

reaction | equation | compartment | EC | gene rule | PMID
L-ribulose-5-phosphate 4-epimerase | D-xylulose 5-phosphate(2-) <-> L-ribulose 5-phosphate(2-) | intracellular | 5.1.3.4 | BLi03026 or BLi02063 | -
R07671 | ascorbate + Protein N(pi)-phospho-L-histidine <-> Protein histidine + L-ascorbate-6-phosphate | intracellular | 2.7.1.69 | BLi00493 or BLi00494 | -
D-Glucarate hydro-lyase | H2O + 5-dehydro-4-deoxy-D-glucarate(2-) <-> D-glucarate | intracellular | 4.2.1.40 | BLi00287 | -
D-glucarate hydro-lyase | H2O + 2-dehydro-3-deoxy-D-glucarate(2-) <-> D-glucarate | intracellular | 4.2.1.40 | BLi00287 | -
D-Glucuronolactone:NAD+ oxidoreductase | 3 H(+) + NADH(2-) + D-glucarate <-> D-glucurono-6,3-lactone + 2 H2O + NAD(+) | intracellular | 1.2.1.3 | BLi00285 or BLi00757 or BLi04011 | -
UDP-glucose:NAD+ 6-oxidoreductase | H2O + UDP-D-glucose(2-) + 2 NAD(+) <-> 3 H(+) + 2 NADH(2-) + UDP-alpha-D-glucuronate(3-) | intracellular | 1.1.1.22 | BLi03804 | -
galactarate hydro-lyase (5-dehydro-4-deoxy-D-glucarate-forming) | H2O + 5-dehydro-4-deoxy-D-glucarate(2-) <-> D-galactarate | intracellular | 4.2.1.42 | BLi00289 | -
5-Dehydro-4-deoxy-D-glucarate hydro-lyase (decarboxylating) | H(+) + 5-dehydro-4-deoxy-D-glucarate(2-) <-> CO(2) + H2O + 2,5-dioxopentanoate | intracellular | 4.2.1.41 | BLi00284 | -
2,5-dioxopentanoate:NADP+ 5-oxidoreductase | H2O + NADP(+) + 2,5-dioxopentanoate <-> 2 H(+) + 2-oxoglutarate + NADPH | intracellular | 1.2.1.-, 1.2.1.26, 1.2.1.3 | BLi00285 or BLi00757 or BLi04011 | -